Vitamin B6 metabolism in an organism or community that the file does not name
Subsystem of Model Exported from COBRA Toolbox (emilpaulitz/PCM), a genome-scale metabolic model of an organism or community that the file does not name. It holds 9 reactions and 3 genes.

reaction | equation | compartment | EC | gene rule | PMID
R00277: pyridoxamine-5'-phosphate:oxygen oxidoreductase (deaminating) | H2O, water + O2, oxygen + H+, proton + Pyridoxamine phosphate -> Ammonia + Hydrogen peroxide + Pyridoxal phosphate | chloroplast | 1.4.3.5 | At5g49970 | -
R00173: pyridoxal-5'-phosphate phosphohydrolase | H2O, water + Pyridoxal phosphate <-> Orthophosphate + 2 H+, proton + Pyridoxal | chloroplast | 3.1.3.74 | At2g33255 | -
R01708: pyridoxine:NADP+ 4-oxidoreductase | NADP+ + Pyridoxine <-> NADPH + H+, proton + Pyridoxal | chloroplast | 1.1.1.65 | At5g53580 | -
R00174: ATP:pyridoxal 5'-phosphotransferase | Adenosine 5-triphosphate + H+, proton + Pyridoxal -> Adenosine 5-diphosphate + Pyridoxal phosphate | chloroplast | 2.7.1.35 | - | -
R01909: ATP:pyridoxine 5'-phosphotransferase | Adenosine 5-triphosphate + H+, proton + Pyridoxine -> Adenosine 5-diphosphate + Pyridoxine phosphate | chloroplast | 2.7.1.35 | - | -
R00278: pyridoxine 5'-phosphate:oxygen oxidoreductase | O2, oxygen + Pyridoxine phosphate -> Hydrogen peroxide + Pyridoxal phosphate | chloroplast | 1.4.3.5 | At5g49970 | -
R01911: pyridoxine-5'-phosphate phosphohydrolase | H2O, water + Pyridoxine phosphate -> Orthophosphate + 2 H+, proton + Pyridoxine | chloroplast | 3.1.3.74 | - | -
R02493: ATP:pyridoxal 5'-phosphotransferase | Adenosine 5-triphosphate + H+, proton + Pyridoxamine -> Adenosine 5-diphosphate + Pyridoxamine phosphate | chloroplast | 2.7.1.35 | - | -
R01710: pyridoxamine:oxygen oxidoreductase (deaminating) | H2O, water + O2, oxygen + H+, proton + Pyridoxamine <-> Ammonia + Hydrogen peroxide + Pyridoxal | chloroplast | 1.4.3.5 | At5g49970 | -

Genes: At5g49970, At5g53580, At2g33255